Benzoate degradation in Robertmurraya massiliosenegalensis JC6
Subsystem of 1034347.3 (emmamglass/ProbioticsAndWomensHealth), a genome-scale metabolic model of Robertmurraya massiliosenegalensis JC6. It holds 18 reactions and 26 genes.
The model file names no subsystems; reactions are grouped by the subsystem or pathway that their identifiers have in BiGG, VMH, KEGG or MetaCyc, so a group may be only a fragment of its pathway.
Gene identifiers with a prefix, such as cbw:RR42_s3042, appear to be sequence matches in KEGG and can belong to other species.

1. 3-hydroxypimeloyl-CoA:NAD+ oxidoreductase, EC 1.1.1.259
   3-Hydroxypimelyl-CoA + NAD <-> 3-Ketopimelyl-CoA + NADH + H+  (cytosol)
   Genes: cbw:RR42_s3042 or bacq:DOE78_21210

2. dicarboxylate 3oxoacyl-coa thiolase (c7:0), EC 2.3.1.-
   CoA + 3-Ketopimelyl-CoA <-> Glutaryl-CoA + Acetyl-CoA  (cytosol)
   Genes: bacq:DOE78_21205 or prd:F7984_10205

3. 2,3-Dihydroxybenzoate carboxy-lyase, EC 4.1.1.46
   2,3-Dihydroxybenzoate + H+ -> Catechol + CO2  (cytosol)
   Genes: hoe:IMCC20628_03531

4. Catechol:oxygen 2,3-oxidoreductase(decyclizing), EC 1.13.11.2
   O2 + Catechol -> 2-Hydroxymuconic semialdehyde + H+  (cytosol)
   Genes: apak:AP3564_06715

5. 2-Hydroxymuconate semialdehyde:NAD+ 6-oxidoreductase, EC 1.2.1.32, 1.2.1.85
   2-Hydroxymuconic semialdehyde + H2O + NAD <-> 2-Hydroxymuconate + NADH + 2 H+  (cytosol)
   Genes: bacq:DOE78_09215

6. 4-oxalocrotonate tautomerase, EC 5.3.2.-, 5.3.2.6
   2-Hydroxymuconate <-> 4-Oxalocrotonate  (cytosol)
   Genes: bacq:DOE78_09240 or bmet:BMMGA3_16235

7. 4-Oxalocrotonate carboxy-lyase, EC 4.1.1.77
   4-Oxalocrotonate + H+ -> Oxopent-4-enoate + CO2  (cytosol)
   Genes: spae:E2C16_04465

8. 4-Hydroxy-4-Methyl-2-Oxoglutarate Pyruvate-Lyase (Pyruvate-Forming), EC 4.1.3.17
   Parapyruvate <-> 2 Pyruvate  (cytosol)
   Genes: spor:SporoP33_10665 or dai:Desaci_1689 or cnc:CNE_2c03920

9. 4-Carboxy-4-Hydroxy-2-Oxoadipate Oxaloacetate-Lyase (Pyruvate-Forming), EC 4.1.3.17
   4-Carboxy-4-hydroxy-2-oxoadipate <-> Oxaloacetate + Pyruvate  (cytosol)
   Genes: spor:SporoP33_10665 or dai:Desaci_1689 or cnc:CNE_2c03920

10. 4-Carboxymethylbut-3-en-4-olide enol-lactonohydrolase, EC 3.1.1.24
   3-oxoadipate-enol-lactone + H2O <-> H+ + 3-Oxoadipate  (cytosol)
   Genes: pasa:BAOM_0803 or ptv:AA957_22175 or tai:Taci_0511 or pleo:OHA_1_03172

11. Succinyl-CoA:3-oxoadipate CoA-transferase, EC 2.8.3.6
   Succinyl-CoA + 3-Oxoadipate <-> Succinate + 3-Oxoadipyl-CoA  (cytosol)
   Genes: sale:EPH95_03420 or sale:EPH95_03415

12. 3-oxoadipate:NADP+ oxidoreductase, EC 1.3.1.32
   NADP + 3-Oxoadipate <-> Maleylacetate + NADPH + H+  (cytosol)
   Genes: plu:plu0145

13. 3-oxoadipate:NAD+ oxidoreductase, EC 1.3.1.32
   3-Oxoadipate + NAD <-> Maleylacetate + NADH + H+  (cytosol)
   Genes: plu:plu0145

14. (S)-3-Hydroxybutanoyl-CoA:NADP+ oxidoreductase, EC 1.1.1.157
   NADPH + H+ + Acetoacetyl-CoA <-> NADP + (S)-3-Hydroxybutyryl-CoA  (cytosol)
   Genes: bif:N288_23945 or bkw:BkAM31D_08970

15. 2,3-dihydroxybenzenesulfonate 2,3-dioxygenase, EC 1.13.11.2
   3-Sulfocatechol + H2O + O2 -> 2 H+ + Sulfite + 2-Hydroxymuconate  (cytosol)
   Genes: apak:AP3564_06715

16. 2-Hydroxy-4-oxobutane-1,2,4-tricarboxylate 2,3-hydro-lyase, EC 4.2.1.83
   4-Carboxy-4-hydroxy-2-oxoadipate <-> 4-Oxalomesaconate + H2O  (cytosol)
   Genes: sacs:SUSAZ_05460 or gct:GC56T3_2841

17. 4-Hydroxybenzoate,Nadph:Oxygen Oxidoreductase (3-Hydroxylating), EC 1.14.13.2, 1.14.13.33
   NADPH + O2 + H+ + 4-Hydroxybenzoate -> H2O + NADP + Protocatechuate  (cytosol)
   Genes: bacq:DOE78_09250

18. 2,5-Dihydro-5-oxofuran-2-acetate lyase (decyclizing), EC 5.5.1.1
   cis,cis-Muconate + H+ <-> (+)-Muconolactone  (cytosol)
   Genes: psuu:Psuf_018500